One subsystem of Koduru2022 - Leuconostoc mesenteroides subsp. mesenteroides ATCC 8293 (saranicolesousa/Project), a genome-scale metabolic model of Leuconostoc mesenteroides subsp. mesenteroides ATCC 8293: 116 reactions and 86 genes.

1. erythrose-4-phosphate dehydrogenase, EC 1.2.1.72
   D-Erythrose 4-phosphate + H2O + NAD+ -> Erythronate-4-phosphate + 2 H+ + NADH  (cytoplasm)
   Genes: gap

2. erythronate-4-phosphate dehydrogenase, EC 1.1.1.290
   Erythronate-4-phosphate + NAD+ -> H+ + NADH + alpha-Keto-3-hydroxy-4-phosphobutyrate  (cytoplasm)

3. phosphoserine transaminase, EC 2.6.1.52
   L-Glutamate + alpha-Keto-3-hydroxy-4-phosphobutyrate -> 2-Oxoglutarate + 4-(Phosphonooxy)-threonine  (cytoplasm)
   Genes: serC

4. pyridoxine 5'-phosphate synthase, EC 2.6.99.2
   1-deoxy-D-xylulose 5-phosphate + NAD+ + 4-(Phosphonooxy)-threonine -> CO2 + 2 H2O + H+ + NADH + Pyridoxine 5'-phosphate + Phosphate  (cytoplasm)

5. pyridoxal 5'-phosphate synthase, EC 1.4.3.5
   Oxygen + Pyridoxine 5'-phosphate -> Hydrogen peroxide + Pyridoxal 5'-phosphate  (cytoplasm)
   Genes: LEUM_RS01105

6. Dihydrofolate:NADP+ oxidoreductase, EC 1.5.1.3
   Folate + NADPH -> 7,8-Dihydrofolate + NADP+  (cytoplasm)
   Genes: LEUM_RS03685

7. dihydrofolate reductase, EC 1.5.1.3
   7,8-Dihydrofolate + H+ + NADPH -> NADP+ + 5,6,7,8-Tetrahydrofolate  (cytoplasm)
   Genes: LEUM_RS03685

8. glycine synthase, EC 2.1.2.10
   Glycine + NAD+ + 5,6,7,8-Tetrahydrofolate <-> CO2 + 5,10-Methylenetetrahydrofolate + NADH + Ammonium  (cytoplasm)
   Genes: lpdA

9. methylenetetrahydrofolate dehydrogenase (NAD), EC 1.5.1.5
   5,10-Methylenetetrahydrofolate + NADP+ -> 5,10-Methenyltetrahydrofolate + NADPH  (cytoplasm)
   Genes: LEUM_RS02245

10. methenyltetrahydrofolate cyclohydrolase, EC 3.5.4.9
   H2O + 5,10-Methenyltetrahydrofolate <-> 10-Formyltetrahydrofolate + H+  (cytoplasm)
   Genes: LEUM_RS02245

11. phosphoribosylglycinamide formyltransferase, EC 2.1.2.2
   10-Formyltetrahydrofolate + N1-(5-Phospho-D-ribosyl)glycinamide <-> N2-Formyl-N1-(5-phospho-D-ribosyl)glycinamide + H+ + 5,6,7,8-Tetrahydrofolate  (cytoplasm)
   Genes: purN

12. Phosphoribosylglycinamide formyltransferase, EC 2.1.2.2
   N1-(5-Phospho-D-ribosyl)glycinamide + H2O + 5,10-Methenyltetrahydrofolate <-> N2-Formyl-N1-(5-phospho-D-ribosyl)glycinamide + 2 H+ + 5,6,7,8-Tetrahydrofolate  (cytoplasm)
   Genes: purN

13. folylpolyglutamate synthase, EC 6.3.2.17
   2 ATP + 2 L-Glutamate + 5,6,7,8-Tetrahydrofolate <-> 2 ADP + 2 Phosphate + 5,6,7,8-Tetrahydromethanopterin  (cytoplasm)
   Genes: LEUM_RS02220 or LEUM_RS03570

14. glycine hydroxymethyltransferase, EC 2.1.2.1
   L-Serine + 5,6,7,8-Tetrahydromethanopterin <-> Glycine + H2O + 5,10-Methylenetetrahydromethanopterin  (cytoplasm)
   Genes: glyA

15. glycine synthase, EC 2.1.2.10
   Glycine + NAD+ + 5,6,7,8-Tetrahydromethanopterin <-> CO2 + 5,10-Methylenetetrahydromethanopterin + NADH + Ammonium  (cytoplasm)
   Genes: lpdA

16. 5,10-methylenefolylpolyglutamate reductase (NADH), EC 1.5.1.20
   H+ + 5,10-Methylenetetrahydromethanopterin + NADH -> 5-Methyltetrahydromethanopterin + NAD+  (cytoplasm)
   Genes: LEUM_RS08750

17. 5,10-methylenefolylpolyglutamate reductase (NADH), EC 1.5.1.20
   2 reduced ferredoxin + 5,10-Methylenetetrahydromethanopterin -> 5-Methyltetrahydromethanopterin + 2 oxidized ferredoxin  (cytoplasm)
   Genes: LEUM_RS08750

18. methylenefolylpolyglutamate dehydrogenase (NAD), EC 1.5.1.5
   5,10-Methylenetetrahydromethanopterin + NADP+ -> 5,10-Methenyltetrahydromethanopterin + NADPH  (cytoplasm)
   Genes: LEUM_RS02245

19. methenylfolylpolyglutamate cyclohydrolase, EC 3.5.4.9
   H2O + 5,10-Methenyltetrahydromethanopterin <-> 10 formyl Tetrahydromethanopterin + H+  (cytoplasm)
   Genes: LEUM_RS02245

20. glycine hydroxymethyltransferase, EC 2.1.2.1
   L-Serine + 5,6,7,8-Tetrahydrofolate <-> Glycine + H2O + 5,10-Methylenetetrahydrofolate  (cytoplasm)
   Genes: glyA

21. 5,10-methylenetetrahydrofolate reductase (NADH), EC 1.5.1.20
   H+ + 5,10-Methylenetetrahydrofolate + NADH -> 5-Methyltetrahydrofolate + NAD+  (cytoplasm)
   Genes: LEUM_RS08750

22. 5,10-methylenetetrahydrofolate reductase (NADH), EC 1.5.1.20
   H+ + 5,10-Methylenetetrahydrofolate + NADPH -> 5-Methyltetrahydrofolate + NADP+  (cytoplasm)
   Genes: LEUM_RS08750

23. 5,10-methylenetetrahydrofolate reductase, EC 1.5.7.1
   2 reduced ferredoxin + 5,10-Methylenetetrahydrofolate -> 5-Methyltetrahydrofolate + 2 oxidized ferredoxin  (cytoplasm)
   Genes: LEUM_RS08750

24. 3-methyl-2-oxobutanoate hydroxymethyltransferase, EC 2.1.2.11
   3-Methyl-2-oxobutanoate + H2O + 5,10-Methylenetetrahydrofolate -> 2-Dehydropantoate + 5,6,7,8-Tetrahydrofolate  (cytoplasm)

25. 2-dehydropantoate 2-reductase, EC 1.1.1.169
   2-Dehydropantoate + H+ + NADPH -> NADP+ + (R)-Pantoate  (cytoplasm)
   Genes: LEUM_RS01245 or LEUM_RS07225

26. 2 dehydropantoate formaldehyde lyase 3 methyl 2 oxobutanoate forming, EC 4.1.2.12
   2-Dehydropantoate <-> 3-Methyl-2-oxobutanoate + Formaldehyde  (cytoplasm)
   Genes: purH

27. phosphoribosylaminoimidazolecarboxamide formyltransferase, EC 2.1.2.3
   10-Formyltetrahydrofolate + 5-Amino-1-(5-Phospho-D-ribosyl)imidazole-4-carboxamide <-> 5-Formamido-1-(5-phospho-D-ribosyl)imidazole-4-carboxamide + 5,6,7,8-Tetrahydrofolate  (cytoplasm)
   Genes: purH

28. formate-tetrahydrofolate ligase, EC 6.3.4.3
   ATP + Formate + 5,6,7,8-Tetrahydrofolate -> 10-Formyltetrahydrofolate + ADP + Phosphate  (cytoplasm)
   Genes: LEUM_RS03420

29. Methionyl-tRNA formyltransferase, EC 2.1.2.9
   10-Formyltetrahydrofolate + L-Methionyl-tRNA (Met) -> N-Formylmethionyl-tRNA + H+ + 5,6,7,8-Tetrahydrofolate  (cytoplasm)
   Genes: fmt

30. 5 Formiminotetrahydrofolate L glutamate N formiminotransferase, EC 2.1.2.5
   N-Formimidoyl-L-glutamate + H+ + 5,6,7,8-Tetrahydrofolate -> 5-Formiminotetrahydrofolate + L-Glutamate  (cytoplasm)
   Genes: fmt

31. dihydrofolate synthase, EC 6.3.2.12
   ATP + Dihydropteroate + L-Glutamate -> ADP + 7,8-Dihydrofolate + H+ + Phosphate  (cytoplasm)
   Genes: LEUM_RS02220 or LEUM_RS03570

32. formate-folylpolyglutamate ligase, EC 6.3.4.3
   ATP + Formate + 5,6,7,8-Tetrahydromethanopterin -> 10 formyl Tetrahydromethanopterin + ADP + Phosphate  (cytoplasm)
   Genes: LEUM_RS03420

33. S Aminomethyldihydrolipoylprotein 6S tetrahydrofolate aminomethyltransferase (ammonia forming), EC 2.1.2.10
   H2O + 5,10-Methenyltetrahydrofolate <-> 5-Formyltetrahydrofolate + H+  (cytoplasm)
   Genes: purN

34. 5-Formyltetrahydrofolate cyclo-ligase (ADP-forming), EC 6.3.3.2
   5-Formyltetrahydrofolate + ATP -> ADP + 5,10-Methenyltetrahydrofolate + Phosphate  (cytoplasm)
   Genes: LEUM_RS03845

35. phosphomethylpyrimidine synthase, EC 4.1.99.17
   5-amino-1-(5-phospho-D-ribosyl)imidazole + S-Adenosyl-L-methionine -> 4-Amino-2-methyl-5-phosphomethylpyrimidine + Carbon monooxide + 5'-deoxyadenosine + Formate + 3 H+ + L-Methionine  (cytoplasm)

36. phosphomethylpyrimidine kinase, EC 2.7.4.7
   4-Amino-2-methyl-5-phosphomethylpyrimidine + ATP -> 2-Methyl-4-amino-5-hydroxymethylpyrimidine diphosphate + ADP  (cytoplasm)
   Genes: LEUM_RS00450 or LEUM_RS03650 or thiD or thiD

37. thiamine-phosphate diphosphorylase, EC 2.5.1.3
   2-Methyl-4-amino-5-hydroxymethylpyrimidine diphosphate + 4-Methyl-5-(2-phosphoethyl)-thiazole + H+ -> Diphosphate + Thiamin monophosphate  (cytoplasm)
   Genes: thiE or thiE

38. ATP thiamin phosphate phosphotransferase, EC 2.7.4.16
   ATP + Thiamin monophosphate <-> ADP + Thiamine diphosphate  (cytoplasm)
   Genes: LEUM_RS06770

39. Thiamin diphosphate phosphohydrolase, EC 3.6.1.15
   H2O + Thiamine diphosphate -> H+ + Phosphate + Thiamin monophosphate  (cytoplasm)
   Genes: LEUM_RS02320 or LEUM_RS06120 or LEUM_RS09390

40. formamidopyrimidine nucleoside triphosphate amidohydrolase, EC 3.5.4.16
   faptp + H2O <-> Formate + 2 H+ + Triaminopyrimidine triphosphate  (cytoplasm)
   Genes: ade

41. 2 5 Diaminopyrimidine nucleoside triphosphate mutase, EC 1.4.1.2
   Triaminopyrimidine triphosphate <-> 25diamoxpyrm  (cytoplasm)
   Genes: ade

42. 2 Amino 4 hydroxy 6 erythro 1 2 3 trihydroxypropyl dihydropteridine triphosphate hydrolase, EC 3.5.4.16
   25diamoxpyrm -> 2-Amino-4-hydroxy-6-(erythro-1,2,3-trihydroxypropyl)dihydropteridine triphosphate + H2O  (cytoplasm)
   Genes: ade

43. 6-pyruvoyltetrahydropterin synthase, EC 4.2.3.12
   2-Amino-4-hydroxy-6-(erythro-1,2,3-trihydroxypropyl)dihydropteridine triphosphate <-> 6-Pyruvoyl-5,6,7,8-tetrahydropterin + H+ + Inorganic triphosphate  (cytoplasm)
   Genes: LEUM_RS04420

44. Dihydroneopterin triphosphate pyrophosphatase, EC 3.6.1.67
   2-Amino-4-hydroxy-6-(erythro-1,2,3-trihydroxypropyl)dihydropteridine triphosphate + H2O -> Dihydroneopterin monophosphate + Diphosphate  (cytoplasm)
   Genes: LEUM_RS08715

45. 2 Amino 4 hydroxy 6 erythro 1 2 3 trihydroxypropyl dihydropteridine triphosphate phosphohydrolase alkaline optimum, EC 3.1.3.1
   2-Amino-4-hydroxy-6-(erythro-1,2,3-trihydroxypropyl)dihydropteridine triphosphate + 3 H2O -> 2-Amino-4-hydroxy-6-D-erythro-1,2,3-trihydroxypropyl-7,8-dihydropteridine + 2 H+ + 3 Phosphate  (cytoplasm)
   Genes: LEUM_RS02980

46. ThiS adenylyltransferase, EC 2.7.7.73, 2.8.1.-
   ATP + 2 reduced ferredoxin + Sufurated sulfur carrier -> AMP + 2 oxidized ferredoxin + thiocarboxy-adenylate-  (cytoplasm)
   Genes: thiF

47. thiazole synthase, EC 2.8.1.10
   1-deoxy-D-xylulose 5-phosphate + iminoglycine + thiocarboxy-adenylate- -> 4-Methyl-5-(2-phosphoethyl)-thiazole + 2 H2O + Unsulfurated sulfur carrier  (cytoplasm)
   Genes: LEUM_RS05640

48. chorismate:L-glutamine aminotransferase, EC 2.6.1.85
   chorismate + L-Glutamine -> 4-amino-4-deoxychorismate + L-Glutamate  (cytoplasm)
   Genes: LEUM_RS08725 or LEUM_RS08755

49. 4-amino-4-deoxychorismate pyruvate-lyase, EC 4.1.3.38
   4-amino-4-deoxychorismate -> 4-Aminobenzoate + H+ + Pyruvate  (cytoplasm)
   Genes: LEUM_RS02295

50. DXP synthase, EC 2.2.1.7
   D-glyceraldehyde 3-phosphate + H+ + Pyruvate -> CO2 + 1-deoxy-D-xylulose 5-phosphate  (cytoplasm)

51. 2-Acetolactate pyruvate-lyase (carboxylating), EC 4.1.3.18
   H+ + 2 Pyruvate -> (S)-2-Acetolactate + CO2  (cytoplasm)
   Genes: alsS or (LEUM_RS09535 and ilvB)

52. 2,3-Dihydroxy-3-methylbutanoate:NADP+ oxidoreductase (isomerizing), EC 1.1.1.86
   (S)-2-Acetolactate + H+ + NADPH -> (R)-2,3-Dihydroxy-3-methylbutanoate + NADP+  (cytoplasm)
   Genes: ilvC

53. 2,3-Dihydroxy-3-methylbutanoate hydro-lyase, EC 4.2.1.9
   (R)-2,3-Dihydroxy-3-methylbutanoate -> 3-Methyl-2-oxobutanoate + H2O  (cytoplasm)
   Genes: ilvD

54. NAD kinase, EC 2.7.1.23
   ATP + NAD+ -> ADP + H+ + NADP+  (cytoplasm)
   Genes: LEUM_RS03310

55. pantothenoylcysteine decarboxylase, EC 2.7.1.33
   ATP + (R)-Pantothenate -> D-4'-Phosphopantothenate + ADP + H+  (cytoplasm)
   Genes: LEUM_RS09160

56. phosphopantothenate-cysteine ligase, EC 6.3.2.5
   D-4'-Phosphopantothenate + Cytidine triphosphate + L-Cysteine -> N-((R)-4-Phosphopantothenoyl)-L-cysteine + Cytidine monophosphate + H+ + Diphosphate  (cytoplasm)
   Genes: coaBC

57. phosphopantothenoylcysteine decarboxylase, EC 4.1.1.36
   N-((R)-4-Phosphopantothenoyl)-L-cysteine + H+ -> CO2 + Pantetheine 4'-phosphate  (cytoplasm)
   Genes: coaBC

58. pantetheine-phosphate adenylyltransferase, EC 2.7.7.3
   ATP + H+ + Pantetheine 4'-phosphate -> Dephospho-CoA + Diphosphate  (cytoplasm)
   Genes: coaD

59. dephospho-CoA kinase, EC 2.7.1.24
   ATP + Dephospho-CoA -> ADP + CoA + H+  (cytoplasm)
   Genes: coaE

60. (R)-4'-Phosphopantothenate:L-cysteine ligase, EC 6.3.2.5
   D-4'-Phosphopantothenate + ATP + L-Cysteine -> N-((R)-4-Phosphopantothenoyl)-L-cysteine + AMP + H+ + Diphosphate  (cytoplasm)
   Genes: coaBC

61. pyridoxal kinase, EC 2.7.1.35
   ATP + Pyridoxal -> ADP + H+ + Pyridoxal 5'-phosphate  (cytoplasm)
   Genes: LEUM_RS03650

62. ATP:pyridoxine 5'-phosphotransferase, EC 2.7.1.35
   ATP + Pyridoxine -> ADP + H+ + Pyridoxine 5'-phosphate  (cytoplasm)
   Genes: LEUM_RS03650

63. pyridoxamine kinase, EC 2.7.1.35
   ATP + Pyridoxamine -> ADP + H+ + Pyridoxamine 5'-phosphate  (cytoplasm)
   Genes: LEUM_RS03650

64. thiamine diphosphokinase, EC 2.7.6.2
   ATP + Thiamine -> AMP + H+ + Thiamine diphosphate  (cytoplasm)
   Genes: LEUM_RS07380

65. GTP cyclohydrolase II, EC 3.5.4.25
   Guanosine triphosphate + 3 H2O -> 2,5-Diamino-6-hydroxy-4-(5'-phosphoribosylamino)-pyrimidine + Formate + 2 H+ + Diphosphate  (cytoplasm)
   Genes: LEUM_RS04015

66. diaminohydroxyphosphoribosylaminopyrimidine deaminase, EC 3.5.4.26
   2,5-Diamino-6-hydroxy-4-(5'-phosphoribosylamino)-pyrimidine + H2O + H+ -> 5-Amino-6-(5'-phosphoribosylamino)uracil + Ammonium  (cytoplasm)
   Genes: ribD

67. 5-amino-6-(5-phosphoribosylamino)uracil reductase, EC 1.1.1.193
   5-Amino-6-(5'-phosphoribosylamino)uracil + H+ + NADPH -> 5-Amino-6-(5'-phosphoribitylamino)uracil + NADP+  (cytoplasm)
   Genes: ribD

68. HAD superfamily hydrolase, EC 3.1.3.-
   5-Amino-6-(5'-phosphoribitylamino)uracil + H2O -> 4-(1-D-Ribitylamino)-5-aminouracil + Phosphate  (cytoplasm)
   Genes: LEUM_RS08640

69. lumazine synthase, EC 2.5.1.9
   4-(1-D-Ribitylamino)-5-aminouracil + 3,4-dihydroxy-2-butanone 4-phosphate -> 6,7-Dimethyl-8-(1-D-ribityl)lumazine + 2 H2O + H+ + Phosphate  (cytoplasm)
   Genes: ribH

70. riboflavin synthase, EC 2.5.1.9
   2 6,7-Dimethyl-8-(1-D-ribityl)lumazine + H+ -> 4-(1-D-Ribitylamino)-5-aminouracil + Riboflavin  (cytoplasm)
   Genes: LEUM_RS04010

71. riboflavin kinase, EC 2.7.1.26
   ATP + Riboflavin -> ADP + FMN + H+  (cytoplasm)
   Genes: ribF

72. NADH:flavin oxidoreductase, EC 1.5.1.42
   Reduced FMN + NAD+ <-> FMN + 2 H+ + NADH  (cytoplasm)
   Genes: LEUM_RS01125 or LEUM_RS09085 or LEUM_RS09775

73. FMN adenylyltransferase, EC 2.7.7.2
   ATP + FMN + H+ -> FAD + Diphosphate  (cytoplasm)
   Genes: ribF

74. FMN reductase, EC 1.5.1.42
   FMN + H+ + NADH -> Reduced FMN + NAD+  (cytoplasm)
   Genes: LEUM_RS09775

75. FMN reductase (NADPH), EC 1.5.1.38
   FMN + H+ + NADPH -> Reduced FMN + NADP+  (cytoplasm)
   Genes: LEUM_RS04265

76. flavin reductase, EC 1.5.1.30
   H+ + NADPH + Riboflavin -> NADP+ + Reduced riboflavin  (cytoplasm)
   Genes: LEUM_RS08630

77. flavin reductase, EC 1.5.1.30
   H+ + NADH + Riboflavin -> NAD+ + Reduced riboflavin  (cytoplasm)
   Genes: LEUM_RS08500

78. Thiamin hydrolase, EC 3.5.99.2
   H2O + Thiamine -> 4-Amino-5-hydroxymethyl-2-methylpyrimidine + 4-Methyl-5-(2-hydroxyethyl)-thiazole + H+  (cytoplasm)
   Genes: tenA

79. hydroxymethylpyrimidine kinase (ATP), EC 2.7.1.49
   4-Amino-5-hydroxymethyl-2-methylpyrimidine + ATP -> 4-Amino-2-methyl-5-phosphomethylpyrimidine + ADP + H+  (cytoplasm)
   Genes: thiD or thiD

80. hydroxyethylthiazole kinase, EC 2.7.1.50
   4-Methyl-5-(2-hydroxyethyl)-thiazole + ATP -> 4-Methyl-5-(2-phosphoethyl)-thiazole + ADP + H+  (cytoplasm)
   Genes: thiM or thiM

81. 3-dehydro-L-gulonate-6-phosphate carboxy-lyase, EC 4.1.1.85
   3-keto-L-gulonate-6-phosphate + H+ -> CO2 + L-Xylulose 5-phosphate  (cytoplasm)
   Genes: LEUM_RS09705

82. putative L-xylulose 5-phosphate 3-epimerase, EC 5.1.3.22
   L-Xylulose 5-phosphate -> L-Ribulose 5-phosphate  (cytoplasm)
   Genes: LEUM_RS09700

83. D-ribulose 5-phosphate formate-lyase (L-3,4-dihydroxybutan-2-one 4-phosphate-forming, EC 4.1.99.12
   D-Ribulose 5-phosphate -> 3,4-dihydroxy-2-butanone 4-phosphate + Formate + H+  (cytoplasm)
   Genes: LEUM_RS04015

84. Malonyl-CoA methyltransferase, EC 2.1.1.197
   S-Adenosyl-L-methionine + Malonyl-CoA -> S-Adenosyl-L-homocysteine + malonyl- methyl ester  (cytoplasm)

85. 3-Oxo-glutaryl-[ACP] methyl ester synthase, EC 1.1.1.100
   H+ + Malonyl- + malonyl- methyl ester -> CO2 + CoA + 3-Oxo-glutaryl- methyl ester  (cytoplasm)
   Genes: fabF

86. 3-Oxo-glutaryl-[ACP] methyl ester reductase, EC 1.1.1.100
   H+ + NADPH + 3-Oxo-glutaryl- methyl ester -> 3-hydroxy glutaryl- methyl ester + NADP+  (cytoplasm)
   Genes: LEUM_RS01515 or LEUM_RS04565 or LEUM_RS06050

87. 3-Oxo-glutaryl-[ACP] methyl ester dehydratase, EC 4.2.1.59
   3-hydroxy glutaryl- methyl ester -> Enoylglutaryl- methyl ester + H2O  (cytoplasm)
   Genes: fabZ

88. Enoylglutaryl-[ACP] methyl ester reductase, EC 1.3.1.9
   Enoylglutaryl- methyl ester + H+ + NADH -> Glutaryl- methyl ester + NAD+  (cytoplasm)
   Genes: LEUM_RS01505

89. 3-Oxo-pimeloyl-[ACP] methyl ester synthase, EC 2.3.1.41
   Glutaryl- methyl ester + H+ + Malonyl- -> acyl carrier protein + CO2 + 3-Oxo-pimeloyl- methyl ester  (cytoplasm)
   Genes: fabF

90. acyl carrier protein phosphodiesterase, EC 3.1.4.14
   acyl carrier protein + H2O -> apoprotein + H+ + Pantetheine 4'-phosphate  (cytoplasm)
   Genes: acpS

91. acyl-carrier protein synthase, EC 2.7.8.7
   apoprotein + CoA -> acyl carrier protein + H+ + Adenosine 3',5'-bisphosphate  (cytoplasm)
   Genes: acpS

92. 3-Oxo-pimeloyl-[ACP] methyl ester reductase, EC 1.1.1.100
   H+ + NADPH + 3-Oxo-pimeloyl- methyl ester -> 3-hydroxy-pimeloyl- methyl ester + NADP+  (cytoplasm)
   Genes: LEUM_RS01515 or LEUM_RS04565 or LEUM_RS06050

93. 3-Oxo-pimeloyl-[ACP] methyl ester dehydratase, EC 4.2.1.59
   3-hydroxy-pimeloyl- methyl ester -> Enoylpimeloyl- methyl ester + H2O  (cytoplasm)
   Genes: fabZ

94. Enoylpimeloyl-[ACP] methyl ester reductase, EC 1.3.1.9
   Enoylpimeloyl- methyl ester + H+ + NADH -> NAD+ + Pimeloyl- methyl ester  (cytoplasm)
   Genes: LEUM_RS01505

95. Pimeloyl-[ACP] methyl ester esterase, EC 3.1.1.85
   H2O + Pimeloyl- methyl ester -> Methanol + Pimeloyl-  (cytoplasm)

96. 8-amino-7-oxononanoate synthase, EC 2.3.1.47
   L-Alanine + Pimeloyl- -> 7-keto-8-aminopelargonate + acyl carrier protein + CO2  (cytoplasm)

97. adenosylmethionine-8-amino-7-oxononanoate transaminase, EC 2.6.1.62
   7-keto-8-aminopelargonate + S-Adenosyl-L-methionine <-> S-adenosyl-4-methylthio-2-oxobutanoate + 7,8-Diaminononanoate  (cytoplasm)
   Genes: COBRAProtein494

98. dethiobiotin synthase, EC 6.3.3.3
   ATP + CO2 + 7,8-Diaminononanoate <-> ADP + Dethiobiotin + 3 H+ + Phosphate  (cytoplasm)
   Genes: bioD

99. Biotin synthase, EC 2.8.1.6
   2 S-Adenosyl-L-methionine + Dethiobiotin + reduced ferredoxin + Sufurated sulfur carrier -> Biotin + 2 5'-deoxyadenosine + oxidized ferredoxin + 2 L-Methionine + Unsulfurated sulfur carrier  (cytoplasm)
   Genes: nrdG and nrdD

100. biotin-[acetyl-CoA-carboxylase] ligase, EC 6.3.4.15
   ATP + Biotin + H+ -> Biotinyl-5'-AMP + Diphosphate  (cytoplasm)
   Genes: LEUM_RS01455 or LEUM_RS02525

101. Biotinyl-5'-AMP:apo-[carboxylase] ligase (AMP-forming), EC 6.3.4.15
   Apo- + Biotinyl-5'-AMP <-> AMP + Holo-  (cytoplasm)
   Genes: LEUM_RS01455 or LEUM_RS02525

102. protein-Npi-phosphohistidine-sugar phosphotransferase, EC 2.7.1.69
   Ascorbate [extracellular] + Phosphoenolpyruvate [cytoplasm] -> L-ascorbate-6-phosphate [cytoplasm] + Pyruvate [cytoplasm]
   Genes: (LEUM_RS09710 or LEUM_RS09715 or LEUM_RS09720) and ptsP

103. 5-methyltetrahydropteroyltriglutamate-homocysteine S-methyltransferase, EC 2.1.1.14
   5-Methyltetrahydropteroyltri-L-glutamate + L-Homocysteine -> L-Methionine + Tetrahydropteroyltri-L-glutamate  (cytoplasm)
   Genes: metE

104. NAD(P)H dehydrogenase (quinone), EC 1.6.5.2
   H+ + Menaquinone 7 + NADPH <-> fs_mqn3 + Menaquinol 7 + NADP+  (cytoplasm)
   Genes: LEUM_RS04625

105. GTP 8 9 hydrolase, EC 3.5.4.29
   Guanosine triphosphate + H2O + H+ -> faptp  (cytoplasm)
   Genes: ade

106. GTP cyclohydrolase I, EC 3.5.4.16
   Guanosine triphosphate + H2O -> 2-Amino-4-hydroxy-6-(erythro-1,2,3-trihydroxypropyl)dihydropteridine triphosphate + Formate + H+  (cytoplasm)
   Genes: ade

107. NAD nucleotidase, EC 3.2.2.5
   H2O + NAD+ -> ADPribose + H+ + Nicotinamide  (cytoplasm)

108. nicotinamidase, EC 3.5.1.19
   H2O + Nicotinamide -> Nicotinate + Ammonium  (cytoplasm)
   Genes: LEUM_RS01780

109. nicotinic acid mononucleotide pyrophosphorylase, EC 2.4.2.11
   ATP + H2O + Nicotinate + 5-Phospho-alpha-D-ribose 1-diphosphate -> ADP + Nicotinate D-ribonucleotide + Phosphate + Diphosphate  (cytoplasm)
   Genes: LEUM_RS07535

110. nicotinate-nucleotide adenylyltransferase, EC 2.7.7.18
   ATP + H+ + Nicotinate D-ribonucleotide -> Deamino-NAD+ + Diphosphate  (cytoplasm)
   Genes: LEUM_RS08470

111. NAD synthase (nh3), EC 6.3.1.5
   ATP + Deamino-NAD+ + Ammonium -> AMP + H+ + NAD+ + Diphosphate  (cytoplasm)
   Genes: nadE

112. NAD synthase (glutamine-hydrolysing), EC 6.3.5.1
   ATP + Deamino-NAD+ + L-Glutamine + H2O -> AMP + L-Glutamate + H+ + NAD+ + Diphosphate  (cytoplasm)
   Genes: nadE

113. NAPRTase, EC 2.4.2.11
   H+ + Nicotinate + 5-Phospho-alpha-D-ribose 1-diphosphate -> Nicotinate D-ribonucleotide + Diphosphate  (cytoplasm)
   Genes: LEUM_RS07535

114. Nicotinamide ribonucleotide phosphohydrolase, EC 3.1.3.5
   H2O + Nicotinamide mononucleotide -> Phosphate + N-Ribosylnicotinamide  (cytoplasm)
   Genes: LEUM_RS06455

115. ATP N ribosylnicotinamide 5 phosphotransferase, EC 2.7.1.22
   ATP + N-Ribosylnicotinamide -> ADP + H+ + Nicotinamide mononucleotide  (cytoplasm)
   Genes: LEUM_RS07425

116. ATP nicotinamide nucleotide adenylyltransferase, EC 2.7.7.1
   ATP + H+ + Nicotinamide mononucleotide -> NAD+ + Diphosphate  (cytoplasm)
   Genes: LEUM_RS08470 or LEUM_RS08470 or LEUM_RS07425

Genes: LEUM_RS01245, LEUM_RS07225, ribD, ilvC, gap, lpdA, LEUM_RS02245, LEUM_RS08750, LEUM_RS03685, LEUM_RS01125, LEUM_RS09085, LEUM_RS09775, LEUM_RS05640, thiF, glyA, LEUM_RS03420, LEUM_RS02220, LEUM_RS03570, purN, purH, fmt, alsS, LEUM_RS09535, ilvB, LEUM_RS07535, thiE, LEUM_RS08640, ribH, LEUM_RS04010, serC, LEUM_RS08725, LEUM_RS08755, LEUM_RS03310, coaE, ribF, LEUM_RS09160, LEUM_RS03650, thiD, thiM, LEUM_RS00450, LEUM_RS07380, LEUM_RS08470, coaD, acpS, LEUM_RS06455, LEUM_RS01780, LEUM_RS04015, tenA, LEUM_RS02320, LEUM_RS06120, LEUM_RS09390, coaBC, LEUM_RS09705, LEUM_RS02295, ilvD, LEUM_RS01105, LEUM_RS04420, LEUM_RS09700, nadE, LEUM_RS03845, LEUM_RS01455, LEUM_RS02525, nrdG, nrdD, bioD, COBRAProtein494, LEUM_RS01505, fabZ, LEUM_RS01515, LEUM_RS04565, LEUM_RS06050, fabF, LEUM_RS08630, LEUM_RS07425, LEUM_RS09710, LEUM_RS09715, LEUM_RS09720, ptsP, LEUM_RS08715, LEUM_RS04265, metE, LEUM_RS08500, LEUM_RS04625, ade, LEUM_RS02980, LEUM_RS06770

Subsystem: Vitamin compounds metabolism